A KEGG organism pathway
Organism: Chlamydia trachomatis IU888 (Prokaryotes > Bacteria > Chlamydiota > Chlamydia)
The steps and any description are KEGG's general ones. This genome's genes are matched to them by orthology.

Genes:
- nth (BN442_7071): endonuclease III [K10773; EC 3.2.2.-, 4.2.99.18]
- ung (BN442_6161): uracil-DNA glycosylase [K03648; EC 3.2.2.27]
- BN442_1081: putative DNA glycosylase [K03575; EC 3.2.2.31]
- nfo (BN442_6341): endonuclease IV [K01151; EC 3.1.21.2]
- recJ (BN442_4541): single-stranded-DNA-specific exonuclease [K07462; EC 3.1.-.-]
- dnlJ (BN442_1471): NAD-dependent DNA ligase [K01972; EC 6.5.1.2]

The pathway described above: Base excision repair - Chlamydia trachomatis IU888
KEGG pathway ctra03410
Class: Genetic Information Processing > Replication and repair

Base excision repair (BER) is the predominant DNA damage repair pathway for the processing of small base lesions, derived from oxidation and alkylation damages. BER is normally defined as DNA repair initiated by lesion-specific DNA glycosylases and completed by either of the two sub-pathways: short-patch BER where only one nucleotide is replaced and long-patch BER where 2-13 nucleotides are replaced. Each sub-pathway of BER relies on the formation of protein complexes that assemble at the site of the DNA lesion and facilitate repair in a coordinated fashion. This process of complex formation appears to provide an increase in specificity and efficiency to the BER pathway, thereby facilitating the maintenance of genome integrity by preventing the accumulation of highly toxic repair intermediates.
